BPE_RA9 (Devlin-Moyer/macaw): anhydromuropeptides recycling
Organism: an organism or community that the file does not name
8 reactions and 9 genes.

- GlcNAc-1,6-anhMurNAc-L-Ala-gamma-D-Glu-DAP-D-Ala + H2O => N-acetyl-beta-D-glucosamine(anhydrous)-N-acetylmuramate + L-alanyl-gamma-D-glutamyl-meso-2,6-diaminopimeloyl-D-alanine in the system. N-acetyl-anhydromuramyl-L-alanine amidase;anhydro-N-acetylmuramoyl-L-alanine amidase (EC 3.5.1.28), encoded by BP0076 or BP2449.
- N-acetyl-beta-D-glucosamine(anhydrous)-N-acetylmuramate + H2O => 1,6-anhydro-N-acetyl-beta-muramate + N-acetyl-beta-D-glucosamine in the system. glcNAc-1,6-anhMurNAcaminidase (EC 3.2.1.52), encoded by BP2080.
- ATP + 1,6-anhydro-N-acetyl-beta-muramate + H2O => ADP + N-acetyl-beta-muramate 6-phosphate + H+ in the system. anhydro-N-acetylmuramic acid kinase (EC 2.7.1.170), encoded by BP2957.
- L-alanyl-gamma-D-glutamyl-meso-2,6-diaminopimeloyl-D-alanine + H2O => D-alanine + L-alanyl-gamma-D-glutamyl-meso-diaminopimelate in the system. murein LD-carboxypeptidase;L,D-carboxypeptidase (EC 3.4.17.13), encoded by BP1166 or BP1701.
- ATP + L-alanyl-gamma-D-glutamyl-meso-diaminopimelate + UDP-N-acetyl-alpha-D-muramate => ADP + H+ + phosphate + UDP-N-acetyl-alpha-D-muramoyl-L-alanyl-gamma-D-glutamyl-meso-2,6-diaminopimelate in the system. UDP-N-acetylmuramate:L-alanyl-gamma-D-glutamyl-meso-diaminopimelate ligase (EC 6.3.2.45), encoded by BP3000.
- D-Glucosamine phosphate <=> D-glucosamine 1-phosphate in the system. phosphoglucosamine mutase (EC 5.4.2.10), encoded by BP1075.
- acetyl-CoA + D-glucosamine 1-phosphate => CoA + N-acetyl-alpha-D-glucosamine 1-phosphate + H+ in the system. glucosamine-1-phosphate acetyltransferase (EC 2.3.1.157), encoded by BP3730.
- N-acetyl-alpha-D-glucosamine 1-phosphate + H+ + UTP => diphosphate + UDP-N-acetyl-alpha-D-glucosamine in the system. UDP-N-acetylglucosamine pyrophosphorylase;N-acetylglucosamine-1-phosphate uridyltransferase;N-acetylglucosamine-1-phosphate uridylyltransferase (EC 2.7.7.23), encoded by BP3730.